31800 (SBRG/Pseudomonas_putida_GEMs): Phosphonate and phosphinate metabolism
Organism: an organism or community that the file does not name
4 reactions and 5 genes.
The model file names no subsystems; reactions are grouped by the subsystem or pathway that their identifiers have in BiGG, VMH, KEGG or MetaCyc, so a group may be only a fragment of its pathway.

- 2-Aminoethylphosphonate + Pyruvate <=> L-Alanine + Phosphonoacetaldehyde in the cytosol. 2 aminoethylphosphonate pyruvate transaminase (EC 2.6.1.37), encoded by phnW or 12633_01748.
- NADH + O2 + Phosphonoacetaldehyde <=> H2O + NAD+ + Phosphonoacetate in the cytosol. Phosphonoaldehyde dehydrogenase NADH, no gene assigned.
- H2O + Phosphonoacetate => Acetate + Phosphate in the cytosol. phosphonoacetate hydrolase (EC 3.11.1.2), encoded by PP_0686.
- H2O + Phosphonoacetaldehyde => Acetaldehyde + Phosphate in the cytosol. Phosphonoacetaldehyde hydrolase, encoded by 31800_02083 or 12633_01747.